One subsystem of Path2Models BMID000000140454, a genome-scale metabolic model of Bradyrhizobium japonicum (strain USDA 110): 24 reactions and 55 genes.
The model assigns no subsystems; reactions are grouped by the KEGG pathway of their KEGG reaction, so a group may be only a fragment of its pathway. Arrows are two-way because the pipeline did not curate directions.

reaction | equation | compartment | EC | gene rule | PMID
R03898 | H2O + citraconate(2-) ⇌ D-erythro-3-methylmalate(2-) | intracellular | 4.2.1.35 | bll0415 or bll0416 or blr0488 or blr0495 | -
(2R,3S)-3-methylmalate:NAD+ oxidoreductase | NADH(2-) + CO(2) + 2-oxobutanoate ⇌ D-erythro-3-methylmalate(2-) + NAD(+) | intracellular | 1.1.1.85, 1.1.1.n5 | bll0414 or bll0504 or bll6321 or blr2741 or blr2781 | -
3-Isopropylmalate:NAD+ oxidoreductase | H(+) + NADH(2-) + (2S)-2-isopropyl-3-oxosuccinate(2-) ⇌ NAD(+) + (2R,3S)-3-isopropylmalate(2-) | intracellular | 1.1.1.85 | bll0414 or bll0504 or bll6321 or blr2741 or blr2781 or MetaCyc_GJEJ_506_MONOMER or MetaCyc_GJEJ_2765_MONOMER or MetaCyc_GJEJ_2805_MONOMER or MetaCyc_GJEJ_6368_MONOMER | -
3-Isopropylmalate hydro-lyase | (2R,3S)-3-isopropylmalate(2-) ⇌ 2-isopropylmaleate(2-) + H2O | intracellular | 4.2.1.33 | bll0415 or bll0416 or blr0488 or blr0495 or MetaCyc_GJEJ_417_MONOMER or MetaCyc_GJEJ_418_MONOMER or MetaCyc_GJEJ_491_MONOMER or MetaCyc_GJEJ_498_MONOMER | -
2-Isopropylmalate hydro-lyase | (2S)-2-isopropylmalate(2-) ⇌ 2-isopropylmaleate(2-) + H2O | intracellular | 4.2.1.33 | bll0415 or bll0416 or blr0488 or blr0495 or MetaCyc_GJEJ_417_MONOMER or MetaCyc_GJEJ_418_MONOMER or MetaCyc_GJEJ_491_MONOMER or MetaCyc_GJEJ_498_MONOMER | -
L-leucine:NAD+ oxidoreductase (deaminating) | H(+) + NADH(2-) + NH4(+) + 4-methyl-2-oxopentanoate ⇌ L-leucine zwitterion + H2O + NAD(+) | intracellular | 1.4.1.9 | bll0229 or bll6278 or bll7459 | -
L-Leucine:2-oxoglutarate aminotransferase | 4-methyl-2-oxopentanoate + L-glutamate ⇌ L-leucine zwitterion + 2-oxoglutarate | intracellular | 2.6.1.42, 2.6.1.6, 2.6.1.67 | bll0229 or bll6278 or bll7459 or MetaCyc_GJEJ_7514_MONOMER | -
L-Valine:2-oxoglutarate aminotransferase | 3-methyl-2-oxobutanoate + L-glutamate ⇌ L-valine zwitterion + 2-oxoglutarate | intracellular | 2.6.1.42, 2.6.1.6 | bll0229 or bll6278 or bll7459 or MetaCyc_GJEJ_7514_MONOMER | -
L-Isoleucine:2-oxoglutarate aminotransferase | 2-oxoglutarate + L-isoleucine zwitterion ⇌ (S)-3-methyl-2-oxovalerate + L-glutamate | intracellular | 2.6.1.42, 2.6.1.67 | bll0229 or bll6278 or bll7459 or MetaCyc_GJEJ_7514_MONOMER | -
(R)-2,3-Dihydroxy-3-methylpentanoate hydro-lyase | H2O + (S)-3-methyl-2-oxovalerate ⇌ (2R,3R)-2,3-dihydroxy-3-methylpentanoate | intracellular | 4.2.1.9 | bll0378 or bll3915 or bll4536 or bll4763 or bll6092 or blr2826 or MetaCyc_GJEJ_380_MONOMER or MetaCyc_GJEJ_2850_MONOMER or MetaCyc_GJEJ_3940_MONOMER or MetaCyc_GJEJ_4568_MONOMER or MetaCyc_GJEJ_4796_MONOMER or MetaCyc_GJEJ_6139_MONOMER | -
(R)-2,3-Dihydroxy-3-methylpentanoate:NADP+ oxidoreductase (isomerizing) | H(+) + (R)-3-hydroxy-3-methyl-2-oxopentanoate + NADPH ⇌ (2R,3R)-2,3-dihydroxy-3-methylpentanoate + NADP(+) | intracellular | 1.1.1.86 | bll6497 | -
(R)-2,3-Dihydroxy-3-methylbutanoate:NADP+ oxidoreductase (isomerizing) | H(+) + 3-hydroxy-3-methyl-2-oxobutanoate + NADPH ⇌ NADP(+) + 2,3-dihydroxy-3-methylbutanoate | intracellular | 1.1.1.86 | bll6497 | -
2,3-Dihydroxy-3-methylbutanoate hydro-lyase | 2,3-dihydroxy-3-methylbutanoate ⇌ H2O + 3-methyl-2-oxobutanoate | intracellular | 4.2.1.9 | bll0378 or bll3915 or bll4536 or bll4763 or bll6092 or blr2826 or MetaCyc_GJEJ_380_MONOMER or MetaCyc_GJEJ_2850_MONOMER or MetaCyc_GJEJ_3940_MONOMER or MetaCyc_GJEJ_4568_MONOMER or MetaCyc_GJEJ_4796_MONOMER or MetaCyc_GJEJ_6139_MONOMER | -
acetyl-CoA:3-methyl-2-oxobutanoate C-acetyltransferase (thioester-hydrolysing, carboxymethyl-forming) | H2O + acetyl-CoA(4-) + 3-methyl-2-oxobutanoate ⇌ H(+) + CoA + (2S)-2-isopropylmalate(2-) | intracellular | 2.3.3.13, 4.1.3.12 | bll6435 or blr3792 or MetaCyc_GJEJ_3816_MONOMER or MetaCyc_GJEJ_6483_MONOMER | -
L-Valine:pyruvate aminotransferase | 3-methyl-2-oxobutanoate + L-alanine zwitterion ⇌ L-valine zwitterion + pyruvate | intracellular | 2.6.1.66 | bll0229 or bll6278 or bll7459 | -
pyruvate:2-oxobutanoate acetaldehydetransferase (decarboxylating) | H(+) + 2-oxobutanoate + pyruvate ⇌ (S)-2-hydroxy-2-ethyl-3-oxobutanoate + CO(2) | intracellular | 2.2.1.6, 4.1.3.18 | bll2965 or bll6501 or bll6503 or bll6813 or bll7231 or blr4023 or MetaCyc_GJEJ_4048_MONOMER or MetaCyc_GJEJ_6551_MONOMER or MetaCyc_GJEJ_6549_MONOMER or MetaCyc_GJEJ_6864_MONOMER | -
(S)-2-Aceto-2-hydroxybutanoate:NADP+ oxidoreductase (isomerizing) | (S)-2-hydroxy-2-ethyl-3-oxobutanoate ⇌ (R)-3-hydroxy-3-methyl-2-oxopentanoate | intracellular | 1.1.1.86, 5.4.99.3 | bll6497 | -
pyruvate:pyruvate acetaldehydetransferase (decarboxylating) | H(+) + 2 pyruvate ⇌ CO(2) + 2-acetyllactate | intracellular | 2.2.1.6, 4.1.3.18 | bll2965 or bll6501 or bll6503 or bll6813 or bll7231 or blr4023 or MetaCyc_GJEJ_4048_MONOMER or MetaCyc_GJEJ_6551_MONOMER or MetaCyc_GJEJ_6549_MONOMER or MetaCyc_GJEJ_6864_MONOMER | -
2-Acetolactate methylmutase | 3-hydroxy-3-methyl-2-oxobutanoate ⇌ 2-acetyllactate | intracellular | 1.1.1.86, 5.4.99.3 | bll6497 | -
R01652 | H(+) + (2S)-2-isopropyl-3-oxosuccinate(2-) ⇌ CO(2) + 4-methyl-2-oxopentanoate | intracellular | 1.1.1.85 | bll0414 or bll0504 or bll6321 or blr2741 or blr2781 | -
L-Valine:NAD+ oxidoreductase(deaminating) | H(+) + NADH(2-) + NH4(+) + 3-methyl-2-oxobutanoate ⇌ L-valine zwitterion + H2O + NAD(+) | intracellular | 1.4.1.23, 1.4.1.9 | bll0229 or bll6278 or bll7459 | -
L-Isoleucine:NAD+ oxidoreductase(deaminating) | H2O + L-isoleucine zwitterion + NAD(+) ⇌ H(+) + NADH(2-) + NH4(+) + (S)-3-methyl-2-oxovalerate | intracellular | 1.4.1.9 | bll0229 or bll6278 or bll7459 | -
L-threonine ammonia-lyase (2-oxobutanoate-forming) | NH4(+) + 2-oxobutanoate ⇌ L-threonine zwitterion | intracellular | 4.3.1.19 | bll1413 or bll4731 or bll5902 or bll6502 or MetaCyc_GJEJ_5949_MONOMER or MetaCyc_GJEJ_1431_MONOMER or MetaCyc_GJEJ_4764_MONOMER | -
(R)-2-Methylmalate hydro-lyase | H2O + citraconate(2-) ⇌ D-citramalate(2-) | intracellular | 4.2.1.35 | bll0415 or bll0416 or blr0488 or blr0495 | -

Genes: bll1413, bll4731, bll5902, bll6502, MetaCyc_GJEJ_5949_MONOMER, MetaCyc_GJEJ_1431_MONOMER, MetaCyc_GJEJ_4764_MONOMER, bll0229, bll6278, bll7459, MetaCyc_GJEJ_7514_MONOMER, bll0415, bll0416, blr0488, blr0495, bll0414, bll0504, bll6321, blr2741, blr2781, bll6497, MetaCyc_GJEJ_417_MONOMER, MetaCyc_GJEJ_418_MONOMER, MetaCyc_GJEJ_491_MONOMER, MetaCyc_GJEJ_498_MONOMER, MetaCyc_GJEJ_506_MONOMER, MetaCyc_GJEJ_2765_MONOMER, MetaCyc_GJEJ_2805_MONOMER, MetaCyc_GJEJ_6368_MONOMER, bll6435, blr3792, MetaCyc_GJEJ_3816_MONOMER, MetaCyc_GJEJ_6483_MONOMER, bll0378, bll3915, bll4536, bll4763, bll6092, blr2826, MetaCyc_GJEJ_380_MONOMER, MetaCyc_GJEJ_2850_MONOMER, MetaCyc_GJEJ_3940_MONOMER, MetaCyc_GJEJ_4568_MONOMER, MetaCyc_GJEJ_4796_MONOMER, MetaCyc_GJEJ_6139_MONOMER, bll2965, bll6501, bll6503, bll6813, bll7231, blr4023, MetaCyc_GJEJ_4048_MONOMER, MetaCyc_GJEJ_6551_MONOMER, MetaCyc_GJEJ_6549_MONOMER, MetaCyc_GJEJ_6864_MONOMER

Subsystem: Valine, leucine and isoleucine biosynthesis